KBase model GCF_000012245.1: Lysine biosynthesis
Organism: Pseudomonas syringae pv. syringae B728a
8 reactions and 5 genes.
The model file names no subsystems; reactions are grouped by the subsystem or pathway that their identifiers have in BiGG, VMH, KEGG or MetaCyc, so a group may be only a fragment of its pathway.

1. rxn03012 (rxn03012_c0), EC 3.5.99.-
   L-2-Amino-6-oxopimelate -> H2O + H+ + tetrahydrodipicolinate  (cytosol)

2. Succinyl-CoA:2,3,4,5-tetrahydropyridine-2,6-dicarboxylate N-succinyltransferase (rxn03031_c0), EC 2.3.1.117
   CoA + N-Succinyl-L-2-amino-6-oxopimelate -> H2O + Succinyl-CoA + tetrahydrodipicolinate  (cytosol)
   Genes: Psyr_1336

3. N-Succinyl-LL-2,6-diaminoheptanedioate amidohydrolase (rxn01973_c0), EC 3.5.1.18
   H2O + N-Succinyl-L-2,6-diaminopimelate <-> Succinate + LL-2,6-Diaminopimelate  (cytosol)
   Genes: Psyr_1331

4. LL-2,6-Diaminoheptanedioate 2-epimerase (rxn01974_c0), EC 5.1.1.7
   LL-2,6-Diaminopimelate <-> meso-2,6-Diaminopimelate  (cytosol)
   Genes: Psyr_0183

5. UDP-N-acetylmuramoyl-L-alanyl-D-glutamate:(L)-meso-2,6-diaminoheptanedioate gamma-ligase (ADP-forming) (rxn02011_c0), EC 6.3.2.13
   ATP + meso-2,6-Diaminopimelate + UDP-N-acetylmuramoyl-L-alanyl-D-glutamate -> ADP + Phosphate + H+ + UDP-N-acetylmuramoyl-L-alanyl-D-gamma-glutamyl-meso-2-6-diaminopimelate  (cytosol)
   Genes: Psyr_4107

6. UDP-N-acetylmuramoyl-L-alanyl-D-glutamyl-meso-2,6-diaminoheptanedioate:D-alanyl-D-alanine ligase(ADP-forming) (rxn03164_c0), EC 6.3.2.10, 6.3.2.15
   ATP + Ala-Ala + UDP-N-acetylmuramoyl-L-alanyl-D-gamma-glutamyl-meso-2-6-diaminopimelate -> ADP + Phosphate + H+ + UDP-N-acetylmuramoyl-L-alanyl-D-glutamyl-6-carboxy-L-lysyl-D-alanyl- D-alanine  (cytosol)

7. meso-2,6-diaminoheptanedioate carboxy-lyase (L-lysine-forming) (rxn00313_c0), EC 4.1.1.20
   H+ + meso-2,6-Diaminopimelate -> CO2 + L-Lysine  (cytosol)
   Genes: Psyr_0182

8. 2,3,4,5-Tetrahydrodipicolinate:NADP+ oxidoreductase (rxn02929_c0), EC 1.3.1.26
   NADPH + H+ + Dihydrodipicolinate -> NADP + tetrahydrodipicolinate  (cytosol)

Genes: Psyr_0183, Psyr_4107, Psyr_0182, Psyr_1336, Psyr_1331